Synechocystis sp. PCC 6803 (krotlkpt/syn6803): Biotin metabolism
Organism: Synechocystis sp. PCC 6803
5 reactions and 7 genes.
The model file names no subsystems; reactions are grouped by the subsystem or pathway that their identifiers have in BiGG, VMH, KEGG or MetaCyc, so a group may be only a fragment of its pathway.

1. BT0003, EC 1.1.1.100
   3-Ketoglutaryl-[acp] methyl ester + NADPH + H+ <=> 3-Hydroxyglutaryl-[acp] methyl ester + NADP+  (cytosol)
   Genes: sll5079 or slr0886 or slr1994

2. BT0006, EC 2.3.1.179
   Glutaryl-[acp] methyl ester + Malonyl-[acyl-carrier protein] + H+ => 3-Ketopimeloyl-[acp] methyl ester + CO2 + Acyl-carrier protein  (cytosol)
   Genes: sll1069 or slr1332

3. BT0007, EC 1.1.1.100
   3-Ketopimeloyl-[acp] methyl ester + NADPH + H+ <=> 3-Hydroxypimeloyl-[acp] methyl ester + NADP+  (cytosol)
   Genes: sll5079 or slr0886 or slr1994

4. BT0014, EC 2.8.1.6
   Dethiobiotin + Hydrogen sulfide + 2 S-Adenosyl-L-methionine => Biotin + 2 L-Methionine + 2 5'-Deoxyadenosine + H+  (cytosol)
   Genes: slr1364

5. Biotin acetyl CoA carboxylase ligase (BACCL), EC 6.3.4.15
   ATP + Biotin + H+ => Diphosphate + Biotinyl-5'-AMP  (cytosol)
   Genes: sll1655

Genes: sll5079, slr0886, slr1994, sll1069, slr1332, slr1364, sll1655